# 2-Oxocarboxylic acid metabolism - Bacillus subtilis XF-1
KEGG pathway bsx01210
Organism: Bacillus subtilis XF-1 (Prokaryotes > Bacteria > Bacilli > Bacillus)
Projected from a reference pathway through KEGG orthologs, so not all of it need apply to this organism.
Class: Pathway map

2-Oxocarboxylic acids, also called 2-oxo acids and alpha-keto acids, are the most elementary set of metabolites that includes pyruvate (2-oxopropanoate), 2-oxobutanoate, oxaloacetate (2-oxosuccinate) and 2-oxoglutarate. This diagram illustrates the architecture of chain extension and modification reaction modules for 2-oxocarboxylic acids. The chain extension module RM001 is a tricarboxylic pathway where acetyl-CoA derived carbon is used to extend the chain length by one. The chain modification modules RM002 (including RM032) and RM033, together with a reductive amination step (RC00006 or RC00036), generate basic and branched-chain amino acids, respectively. The modification module RM030 is used in the biosynthesis of glucosinolates, a class of plant secondary metabolites, for conversion to oxime followed by addition of thio-glucose moiety. Furthermore, the chain extension from 2-oxoadipate to 2-oxosuberate is followed by coenzyme B biosynthesis in methonogenic archaea.

Valine/isoleucine biosynthesis, pyruvate => valine / 2-oxobutanoate => isoleucine (module M00019, complete in this genome):
1) Pyruvate => (S)-2-Acetolactate. (S)-2-Acetolactate + CO2 <=> 2 Pyruvate (R00226, EC 2.2.1.6). Catalysed by acetolactate synthase I/II/III large subunit: ilvB (C663_2674), alsS (C663_3496); acetolactate synthase I/III small subunit: ilvH (C663_2673).
2) (S)-2-Acetolactate <=> 3-Hydroxy-3-methyl-2-oxobutanoic acid (R05071, EC 1.1.1.86). Catalysed by ketol-acid reductoisomerase: ilvC (C663_2672).
3) 3-Hydroxy-3-methyl-2-oxobutanoic acid => (R)-2,3-Dihydroxy-3-methylbutanoate. (R)-2,3-Dihydroxy-3-methylbutanoate + NADP+ <=> 3-Hydroxy-3-methyl-2-oxobutanoic acid + NADPH + H+ (R04440, EC 1.1.1.86). Catalysed by ketol-acid reductoisomerase: ilvC.
* Alternative to steps 2-3: (S)-2-Acetolactate => (R)-2,3-Dihydroxy-3-methylbutanoate. (R)-2,3-Dihydroxy-3-methylbutanoate + NADP+ <=> (S)-2-Acetolactate + NADPH + H+ (R04439, EC 1.1.1.86). Catalysed by ketol-acid reductoisomerase: ilvC.
4) (R)-2,3-Dihydroxy-3-methylbutanoate => 3-Methyl-2-oxobutanoic acid. (R)-2,3-Dihydroxy-3-methylbutanoate <=> 3-Methyl-2-oxobutanoic acid + H2O (R04441, EC 4.2.1.9). Catalysed by dihydroxy-acid dehydratase: ilvD (C663_2059).
5) 3-Methyl-2-oxobutanoic acid <=> L-Valine. L-Valine + 2-Oxoglutarate <=> 3-Methyl-2-oxobutanoic acid + L-Glutamate (R01214, EC 2.6.1.42). Catalysed by branched-chain amino acid aminotransferase: ilvE (C663_0227), ywaA (C663_3768).
6) New starting compound: 2-Oxobutanoate => (S)-2-Aceto-2-hydroxybutanoate. Pyruvate + 2-Oxobutanoate <=> (S)-2-Aceto-2-hydroxybutanoate + CO2 (R08648, EC 2.2.1.6). Catalysed by acetolactate synthase I/II/III large subunit: ilvB, alsS; acetolactate synthase I/III small subunit: ilvH.
7) (S)-2-Aceto-2-hydroxybutanoate <=> (R)-3-Hydroxy-3-methyl-2-oxopentanoate (R05069, EC 1.1.1.86). Catalysed by ketol-acid reductoisomerase: ilvC.
8) (R)-3-Hydroxy-3-methyl-2-oxopentanoate => (R)-2,3-Dihydroxy-3-methylpentanoate. (R)-2,3-Dihydroxy-3-methylpentanoate + NADP+ <=> (R)-3-Hydroxy-3-methyl-2-oxopentanoate + NADPH + H+ (R05068, EC 1.1.1.86). Catalysed by ketol-acid reductoisomerase: ilvC.
9) (R)-2,3-Dihydroxy-3-methylpentanoate => (S)-3-Methyl-2-oxopentanoic acid. (R)-2,3-Dihydroxy-3-methylpentanoate <=> (S)-3-Methyl-2-oxopentanoic acid + H2O (R05070, EC 4.2.1.9). Catalysed by dihydroxy-acid dehydratase: ilvD.
10) (S)-3-Methyl-2-oxopentanoic acid <=> L-Isoleucine. L-Isoleucine + 2-Oxoglutarate <=> (S)-3-Methyl-2-oxopentanoic acid + L-Glutamate (R02199, EC 2.6.1.42). Catalysed by branched-chain amino acid aminotransferase: ilvE, ywaA.

Citrate cycle, first carbon oxidation, oxaloacetate => 2-oxoglutarate (module M00010, complete in this genome):
1) Oxaloacetate + Acetyl-CoA => Citrate. Citrate + CoA <=> Acetyl-CoA + H2O + Oxaloacetate (R00351, EC 2.3.3.1, 2.3.3.5). Catalysed by citrate synthase: citA (C663_0967), mmgD (C663_2295); 2-methylcitrate synthase: citZ (C663_2759).
2) Citrate => Isocitrate. Citrate <=> cis-Aconitate + H2O (R01325, EC 4.2.1.3). Catalysed by aconitate hydratase A / 2-methylisocitrate dehydratase: citB (C663_1853). Then: Isocitrate <=> cis-Aconitate + H2O (R01900, EC 4.2.1.3). Catalysed by aconitate hydratase A / 2-methylisocitrate dehydratase: citB. Alternatively: Citrate <=> Isocitrate (R01324, EC 4.2.1.3). Catalysed by aconitate hydratase A / 2-methylisocitrate dehydratase: citB.
3) Isocitrate => 2-Oxoglutarate. Isocitrate + NADP+ <=> Oxalosuccinate + NADPH + H+ (R01899, EC 1.1.1.42). Catalysed by isocitrate dehydrogenase: icd (C663_2758). Then: Oxalosuccinate <=> 2-Oxoglutarate + CO2 (R00268, EC 1.1.1.42). Catalysed by isocitrate dehydrogenase: icd. Alternatively: Isocitrate + NADP+ <=> 2-Oxoglutarate + CO2 + NADPH + H+ (R00267, EC 1.1.1.42). Catalysed by isocitrate dehydrogenase: icd.

Leucine biosynthesis, 2-oxoisovalerate => 2-oxoisocaproate (module M00432, complete in this genome):
1) 3-Methyl-2-oxobutanoic acid + Acetyl-CoA => alpha-Isopropylmalate. alpha-Isopropylmalate + CoA <=> Acetyl-CoA + 3-Methyl-2-oxobutanoic acid + H2O (R01213, EC 2.3.3.13). Catalysed by 2-isopropylmalate synthase: leuA (C663_2671).
2) alpha-Isopropylmalate => (2R,3S)-3-Isopropylmalate. alpha-Isopropylmalate <=> 2-Isopropylmaleate + H2O (R03968, EC 4.2.1.33). Catalysed by 3-isopropylmalate/(R)-2-methylmalate dehydratase large subunit: leuC (C663_2669); 3-isopropylmalate/(R)-2-methylmalate dehydratase small subunit: leuD (C663_2668). Then: (2R,3S)-3-Isopropylmalate <=> 2-Isopropylmaleate + H2O (R04001, EC 4.2.1.33). Catalysed by 3-isopropylmalate/(R)-2-methylmalate dehydratase large subunit: leuC; 3-isopropylmalate/(R)-2-methylmalate dehydratase small subunit: leuD.
3) (2R,3S)-3-Isopropylmalate => 4-Methyl-2-oxopentanoate. (2R,3S)-3-Isopropylmalate + NAD+ <=> (2S)-2-Isopropyl-3-oxosuccinate + NADH + H+ (R04426, EC 1.1.1.85). Catalysed by 3-isopropylmalate dehydrogenase: leuB (C663_2670). Then: 4-Methyl-2-oxopentanoate + CO2 <=> (2S)-2-Isopropyl-3-oxosuccinate (R01652). Non-enzymatic.

Ornithine biosynthesis, glutamate => ornithine (module M00028, partly present):
1) L-Glutamate => N-Acetyl-L-glutamate. Acetyl-CoA + L-Glutamate <=> CoA + N-Acetyl-L-glutamate (R00259, EC 2.3.1.1). Catalysed by glutamate N-acetyltransferase / amino-acid N-acetyltransferase: argJ (C663_1147).
2) N-Acetyl-L-glutamate => N-Acetyl-L-glutamate 5-phosphate. Reaction R02649. No gene is listed for this step.
3) N-Acetyl-L-glutamate 5-phosphate => N-Acetyl-L-glutamate 5-semialdehyde. N-Acetyl-L-glutamate 5-semialdehyde + Orthophosphate + NADP+ <=> N-Acetyl-L-glutamate 5-phosphate + NADPH + H+ (R03443, EC 1.2.1.38). Catalysed by N-acetyl-gamma-glutamyl-phosphate reductase: argC (C663_1146).
4) N-Acetyl-L-glutamate 5-semialdehyde => N-Acetylornithine. N-Acetylornithine + 2-Oxoglutarate <=> N-Acetyl-L-glutamate 5-semialdehyde + L-Glutamate (R02283, EC 2.6.1.11). Catalysed by acetylornithine/N-succinyldiaminopimelate aminotransferase: argD (C663_1149).
5) N-Acetylornithine => L-Ornithine. N-Acetylornithine + H2O <=> Acetate + L-Ornithine (R00669, EC 3.5.1.16). Catalysed by acetylornithine deacetylase: yodQ (C663_2029). Alternatively: N-Acetylornithine + L-Glutamate <=> L-Ornithine + N-Acetyl-L-glutamate (R02282, EC 2.3.1.35). Catalysed by glutamate N-acetyltransferase / amino-acid N-acetyltransferase: argJ.

Isoleucine biosynthesis, pyruvate => 2-oxobutanoate (module M00535, partly present):
1) Pyruvate => (R)-2-Methylmalate. Reaction R07399. No gene is listed for this step.
2) (R)-2-Methylmalate => 2-Methylmaleate. (R)-2-Methylmalate <=> 2-Methylmaleate + H2O (R03896, EC 4.2.1.35). Catalysed by 3-isopropylmalate/(R)-2-methylmalate dehydratase large subunit: leuC; 3-isopropylmalate/(R)-2-methylmalate dehydratase small subunit: leuD.
3) 2-Methylmaleate => D-erythro-3-Methylmalate. 2-Methylmaleate + H2O <=> D-erythro-3-Methylmalate (R03898, EC 4.2.1.35). Catalysed by 3-isopropylmalate/(R)-2-methylmalate dehydratase large subunit: leuC; 3-isopropylmalate/(R)-2-methylmalate dehydratase small subunit: leuD.
4) D-erythro-3-Methylmalate => 2-Oxobutanoate. 2-Oxobutanoate + CO2 + NADH + H+ <=> D-erythro-3-Methylmalate + NAD+ (R00994, EC 1.1.1.85). Catalysed by 3-isopropylmalate dehydrogenase: leuB.

Further reactions:
* L-Aspartate => 4-Phospho-L-aspartate. ATP + L-Aspartate <=> ADP + 4-Phospho-L-aspartate (R00480, EC 2.7.2.4). Catalysed by aspartate kinase: yclM (C663_0372), dapG (C663_1721), lysC (C663_2691).
* 4-Phospho-L-aspartate => L-Aspartate 4-semialdehyde. L-Aspartate 4-semialdehyde + Orthophosphate + NADP+ <=> 4-Phospho-L-aspartate + NADPH + H+ (R02291, EC 1.2.1.11). Catalysed by aspartate-semialdehyde dehydrogenase: asd (C663_1720).
* Links 2-Oxoglutarate + L-Phenylalanine and L-Glutamate + Phenylpyruvate. L-Phenylalanine + 2-Oxoglutarate <=> Phenylpyruvate + L-Glutamate (R00694, EC 2.6.1.1). Catalysed by aspartate aminotransferase: aspB (C663_2110); aspartate aminotransferase: yhdR (C663_0981).
* Links 2-Oxoglutarate + L-Tyrosine and L-Glutamate + 3-(4-Hydroxyphenyl)pyruvate. L-Tyrosine + 2-Oxoglutarate <=> 3-(4-Hydroxyphenyl)pyruvate + L-Glutamate (R00734, EC 2.6.1.1). Catalysed by aspartate aminotransferase: aspB; aspartate aminotransferase: yhdR.
* 2-Oxoglutarate => Succinyl-CoA. 2-Oxoglutarate + CoA + NAD+ <=> Succinyl-CoA + CO2 + NADH + H+ (R08549, EC 1.2.1.105). Catalysed by 2-oxoglutarate dehydrogenase E1 component: sucA (C663_1989); dihydrolipoyl dehydrogenase: acoL (C663_0832), pdhD (C663_1504), lpdV (C663_2287); 2-oxoglutarate dehydrogenase E2 component (dihydrolipoamide succinyltransferase): odhB (C663_1988).
* 2-Oxoadipate => Glutaryl-CoA. 2-Oxoadipate + CoA + NAD+ <=> Glutaryl-CoA + CO2 + NADH + H+ (R01933, EC 1.2.1.-). Catalysed by dihydrolipoyl dehydrogenase: acoL, pdhD, lpdV; 2-oxoglutarate dehydrogenase E2 component (dihydrolipoamide succinyltransferase): odhB.
* 2-Oxoadipate <=> L-2-Aminoadipate. L-2-Aminoadipate + 2-Oxoglutarate <=> 2-Oxoadipate + L-Glutamate (R01939, EC 2.6.1.39). Catalysed by 2-aminoadipate transaminase: yhdI1 (C663_0971).
* Pyruvate => Acetyl-CoA. Pyruvate + CoA + NAD+ <=> Acetyl-CoA + CO2 + NADH + H+ (R00209, EC 1.2.1.104). Catalysed by pyruvate dehydrogenase E1 component subunit alpha: pdhA (C663_1501); pyruvate dehydrogenase E1 component subunit beta: pdhB (C663_1502); dihydrolipoyl dehydrogenase: acoL, pdhD, lpdV; pyruvate dehydrogenase E2 component (dihydrolipoyllysine-residue acetyltransferase): acoC (C663_0831), pdhC (C663_1503).
* (S)-2-Acetolactate => (R)-Acetoin. (S)-2-Acetolactate <=> (R)-Acetoin + CO2 (R02948, EC 4.1.1.5). Catalysed by acetolactate decarboxylase: alsD (C663_3495).
* 3-Methyl-2-oxobutanoic acid => 2-Methylpropanoyl-CoA. 3-Methyl-2-oxobutanoic acid + CoA + NAD+ <=> 2-Methylpropanoyl-CoA + CO2 + NADH + H+ (R01210, EC 1.2.1.25). Catalysed by 2-oxoisovalerate dehydrogenase E1 component subunit alpha: bkdAA (C663_2286); 2-oxoisovalerate dehydrogenase E1 component subunit beta: bkdAB (C663_2285); dihydrolipoyl dehydrogenase: acoL, pdhD, lpdV; 2-oxoisovalerate dehydrogenase E2 component (dihydrolipoyl transacylase): bkdB (C663_2284).
* 2-Oxobutanoate <=> (S)-2-Aminobutanoate. (S)-2-Aminobutanoate + 2-Oxoglutarate <=> 2-Oxobutanoate + L-Glutamate (R10991, EC 2.6.1.42). Catalysed by branched-chain amino acid aminotransferase: ilvE, ywaA.
* (S)-3-Methyl-2-oxopentanoic acid => (S)-2-Methylbutanoyl-CoA. (S)-3-Methyl-2-oxopentanoic acid + CoA + NAD+ <=> (S)-2-Methylbutanoyl-CoA + CO2 + NADH + H+ (R03171, EC 1.2.1.25). Catalysed by 2-oxoisovalerate dehydrogenase E1 component subunit alpha: bkdAA; 2-oxoisovalerate dehydrogenase E1 component subunit beta: bkdAB; dihydrolipoyl dehydrogenase: acoL, pdhD, lpdV; 2-oxoisovalerate dehydrogenase E2 component (dihydrolipoyl transacylase): bkdB.
* Oxaloacetate <=> L-Aspartate. L-Aspartate + 2-Oxoglutarate <=> Oxaloacetate + L-Glutamate (R00355, EC 2.6.1.1). Catalysed by aspartate aminotransferase: aspB; aspartate aminotransferase: yhdR.
* alpha-Isopropylmalate => (2R,3S)-3-Isopropylmalate. (2R,3S)-3-Isopropylmalate <=> alpha-Isopropylmalate (R10170, EC 4.2.1.33). Catalysed by 3-isopropylmalate/(R)-2-methylmalate dehydratase large subunit: leuC; 3-isopropylmalate/(R)-2-methylmalate dehydratase small subunit: leuD.
* (2R,3S)-3-Isopropylmalate => 4-Methyl-2-oxopentanoate. (2R,3S)-3-Isopropylmalate + NAD+ <=> 4-Methyl-2-oxopentanoate + CO2 + NADH + H+ (R10052, EC 1.1.1.85). Catalysed by 3-isopropylmalate dehydrogenase: leuB.
* 4-Methyl-2-oxopentanoate <=> L-Leucine. L-Leucine + 2-Oxoglutarate <=> 4-Methyl-2-oxopentanoate + L-Glutamate (R01090, EC 2.6.1.42). Catalysed by branched-chain amino acid aminotransferase: ilvE, ywaA.
* 4-Methyl-2-oxopentanoate => 3-Methylbutanoyl-CoA. 4-Methyl-2-oxopentanoate + CoA + NAD+ <=> 3-Methylbutanoyl-CoA + CO2 + NADH + H+ (R01651, EC 1.2.1.25). Catalysed by 2-oxoisovalerate dehydrogenase E1 component subunit alpha: bkdAA; 2-oxoisovalerate dehydrogenase E1 component subunit beta: bkdAB; dihydrolipoyl dehydrogenase: acoL, pdhD, lpdV; 2-oxoisovalerate dehydrogenase E2 component (dihydrolipoyl transacylase): bkdB.
* L-Alanine <=> Pyruvate. L-Alanine + Glyoxylate <=> Pyruvate + Glycine (R00369, EC 2.6.1.-). Catalysed by 2-aminoadipate transaminase: yhdI1.
* 2-(2'-Methylthio)ethylmalic acid <=> 3-(2'-Methylthio)ethylmalic acid (R08620, EC 4.2.1.170). Catalysed by 3-isopropylmalate/(R)-2-methylmalate dehydratase large subunit: leuC.
* Links 2-Oxo-5-methylthiopentanoic acid and Homomethionine. 2-Oxo-5-methylthiopentanoic acid + L-Amino acid <=> Homomethionine + 2-Oxo acid (R08622, EC 2.6.1.-). Catalysed by branched-chain amino acid aminotransferase: ilvE, ywaA.
* 2-(3'-Methylthio)propylmalic acid <=> 3-(3'-Methylthio)propylmalic acid (R08624, EC 4.2.1.170). Catalysed by 3-isopropylmalate/(R)-2-methylmalate dehydratase large subunit: leuC.
* Links 2-Oxo-6-methylthiohexanoic acid and Dihomomethionine. 2-Oxo-6-methylthiohexanoic acid + L-Amino acid <=> Dihomomethionine + 2-Oxo acid (R08626, EC 2.6.1.-). Catalysed by branched-chain amino acid aminotransferase: ilvE, ywaA.
* 2-(4'-Methylthio)butylmalic acid <=> 3-(4'-Methylthio)butylmalic acid (R08628, EC 4.2.1.170). Catalysed by 3-isopropylmalate/(R)-2-methylmalate dehydratase large subunit: leuC.
* 2-(5'-Methylthio)pentylmalic acid <=> 3-(5'-Methylthio)pentylmalic acid (R08634, EC 4.2.1.170). Catalysed by 3-isopropylmalate/(R)-2-methylmalate dehydratase large subunit: leuC.
* 2-(6'-Methylthio)hexylmalic acid <=> 3-(6'-Methylthio)hexylmalic acid (R08641, EC 4.2.1.170). Catalysed by 3-isopropylmalate/(R)-2-methylmalate dehydratase large subunit: leuC.
* 2-(7'-Methylthio)heptylmalic acid <=> 3-(7'-Methylthio)heptylmalic acid (R08645, EC 4.2.1.170). Catalysed by 3-isopropylmalate/(R)-2-methylmalate dehydratase large subunit: leuC.

Modules complete in this genome:
* Valine/isoleucine biosynthesis, pyruvate => valine / 2-oxobutanoate => isoleucine (M00019)
* Citrate cycle, first carbon oxidation, oxaloacetate => 2-oxoglutarate (M00010)
* Citrate cycle, second carbon oxidation, 2-oxoglutarate => oxaloacetate (M00011)
* Leucine biosynthesis, 2-oxoisovalerate => 2-oxoisocaproate (M00432)
* Pyruvate oxidation, pyruvate => acetyl-CoA (M00307)

Related pathways:
* Citrate cycle (TCA cycle); Arginine biosynthesis; Alanine, aspartate and glutamate metabolism; Glycine, serine and threonine metabolism; Cysteine and methionine metabolism; Valine, leucine and isoleucine biosynthesis; Lysine biosynthesis; Lysine degradation; Pyruvate metabolism; Propanoate metabolism; Methane metabolism
